Toluene degradation in Comamonas kerstersii
Subsystem of 225992.5 (emmamglass/ProbioticsAndWomensHealth), a genome-scale metabolic model of Comamonas kerstersii. It holds 6 reactions and 6 genes.
The model file names no subsystems; reactions are grouped by the subsystem or pathway that their identifiers have in BiGG, VMH, KEGG or MetaCyc, so a group may be only a fragment of its pathway.
Identifiers like llu:AKJ09_01258 are KEGG genes, often of other species, which seem to stand in for this genome's matching genes.

1. Dienelactone Hydrolase (rxn16084_c), EC 3.1.1.45
   2-Chloro-5-methyl-cis-dienelactone + H2O <=> 2-Chloro-5-methylmaleylacetate + H+  (cytosol)
   Genes: llu:AKJ09_01258 or cke:B5M06_04965 or xba:C7S18_18470

2. Dienelactone Hydrolase (rxn16082_c), EC 3.1.1.45
   3-Chloro-2-methylmaleylacetate + H+ => 3-Chloro-2-methyldienelactone + H2O  (cytosol)
   Genes: llu:AKJ09_01258 or cke:B5M06_04965 or xba:C7S18_18470

3. Benzaldehyde:NAD+ oxidoreductase (rxn19224_c), EC 1.2.1.28, 1.2.1.29
   Benzaldehyde + H2O + NAD <=> NADH + 2 H+ + Benzoate  (cytosol)
   Genes: cke:B5M06_10295

4. 3-hydroxybenzaldehyde:NAD+ oxidoreductase (rxn07482_c), EC 1.2.1.28, 1.2.1.64
   3-Hydroxybenzaldehyde + H2O + NAD <=> 3-Hydroxybenzoate + NADH + 2 H+  (cytosol)
   Genes: cke:B5M06_10295

5. 4-cresol:acceptor oxidoreductase (methyl-hydroxylating) (rxn14227_c), EC 1.17.99.1
   p-Cresol + H2O + 4 Oxidizedferredoxin <=> 4 H+ + p-Hydroxybenzaldehyde + 4 Reducedferredoxin  (cytosol)
   Genes: pset:THL1_647 or cke:B5M06_10280

6. 4-hydroxybenzaldehyde:NAD+ oxidoreductase (rxn00957_c), EC 1.2.1.28, 1.2.1.64
   p-Hydroxybenzaldehyde + H2O + NAD <=> 4-Hydroxybenzoate + NADH + 2 H+  (cytosol)
   Genes: cke:B5M06_10295